Cardiolipin Biosynthesis CL(a-13:0/a-17:0/i-19:0/i-21:0) (SMP0044536, PW045440)

Organism: Homo sapiens
Category: Disease

Description:
Cardiolipin (CL) is an important component of the inner mitochondrial membrane where it constitutes about 20% of the total lipid composition. It is essential for the optimal function of numerous enzymes that are involved in mitochondrial energy metabolism. (Wikipedia) Cardiolipin biosynthesis occurs mainly in the mitochondria, but there also exists an alternative synthesis route for CDP-diacylglycerol that takes place in the endoplasmic reticulum. This second route may supplement this pathway. All membrane-localized enzymes are coloured dark green in the image. First, dihydroxyacetone phosphate (or glycerone phosphate) from glycolysis is used by the cytosolic enzyme glycerol-3-phosphate dehydrogenase [NAD(+)] to synthesize sn-glycerol 3-phosphate. Second, the mitochondrial outer membrane enzyme glycerol-3-phosphate acyltransferase esterifies an acyl-group to the sn-1 position of sn-glycerol 3-phosphate to form 1-acyl-sn-glycerol 3-phosphate (lysophosphatidic acid or LPA). Third, the enzyme 1-acyl-sn-glycerol-3-phosphate acyltransferase converts LPA into phosphatidic acid (PA or 1,2-diacyl-sn-glycerol 3-phosphate) by esterifying an acyl-group to the sn-2 position of the glycerol backbone. PA is then transferred to the inner mitochondrial membrane to continue cardiolipin synthesis. Fourth, magnesium-dependent phosphatidate cytidylyltransferase catalyzes the conversion of PA into CDP-diacylglycerol. Fifth, CDP-diacylglycerol--glycerol-3-phosphate 3-phosphatidyltransferase synthesizes phosphatidylglycerophosphate (PGP). Sixth, phosphatidylglycerophosphatase and protein-tyrosine phosphatase dephosphorylates PGP to form phosphatidylglycerol (PG). Last, cardiolipin synthase catalyzes the synthesis of cardiolipin by transferring a phosphatidyl group from a second CDP-diacylglycerol to PG. It requires a divalent metal cation cofactor. Newly synthesized cardiolipins undergo remodeling, a process carried out by the enzyme tafazzin. A mutated tafazzin gene disrupts this post-synthetic remodeling and causes Barth syndrome (BTHS), an X-linked human disease (PMID: 16973164). BTHS patients seem to lack acyl specificity and consequently, many potential cardiolipin species can exist (PMID: 16226238).

Steps:
1. NADH + Dihydroxyacetone phosphate + Hydrogen Ion => NAD + Glycerol 3-phosphate; catalyst: Glycerol-3-phosphate dehydrogenase [NAD(+)], cytoplasmic (GPD1)
2. Anteisotridecanoyl-CoA + Glycerol 3-phosphate => Coenzyme A + LPA(a-13:0/0:0); catalyst: Glycerol-3-phosphate acyltransferase 1, mitochondrial (GPAM)
3. Anteisoheptadecanoyl-CoA + LPA(a-13:0/0:0) => Coenzyme A + PA(a-13:0/a-17:0); catalyst: 1-acyl-sn-glycerol-3-phosphate acyltransferase epsilon (AGPAT5)
4. Cytidine triphosphate + PA(a-13:0/a-17:0) => CDP-DG(a-13:0/a-17:0) + Pyrophosphate; catalyst: Phosphatidate cytidylyltransferase 2 (CDS2); EC 2.7.7.41
5. CDP-DG(a-13:0/a-17:0) + Glycerol 3-phosphate => Cytidine monophosphate + PGP(a-13:0/a-17:0); catalyst: CDP-diacylglycerol--glycerol-3-phosphate 3-phosphatidyltransferase, mitochondrial (PGS1); EC 2.7.8.5
6. Water + PGP(a-13:0/a-17:0) => PG(a-13:0/a-17:0) + Phosphate; catalyst: Phosphatidylglycerophosphatase and protein-tyrosine phosphatase 1 (PTPMT1)
7. PG(a-13:0/a-17:0) + CDP-DG(i-19:0/i-21:0) => Cytidine monophosphate + CL(a-13:0/a-17:0/i-19:0/i-21:0); catalyst: Cardiolipin synthase (CRLS1)

Linked pathways:
Glycolysis via Dihydroxyacetone phosphate

Proteins:
Phosphatidate cytidylyltransferase 2 (CDS2, O95674); Cardiolipin synthase (CRLS1, Q9UJA2); CDP-diacylglycerol--glycerol-3-phosphate 3-phosphatidyltransferase, mitochondrial (PGS1, Q32NB8); Glycerol-3-phosphate acyltransferase 1, mitochondrial (GPAM, Q9HCL2); Glycerol-3-phosphate dehydrogenase [NAD(+)], cytoplasmic (GPD1, P21695); Phosphatidylglycerophosphatase and protein-tyrosine phosphatase 1 (PTPMT1, Q8WUK0); 1-acyl-sn-glycerol-3-phosphate acyltransferase epsilon (AGPAT5, Q9NUQ2)

Metabolites:
Anteisoheptadecanoyl-CoA; Anteisotridecanoyl-CoA; CDP-DG(a-13:0/a-17:0); CDP-DG(i-19:0/i-21:0); CL(a-13:0/a-17:0/i-19:0/i-21:0); Coenzyme A; Cytidine monophosphate; Cytidine triphosphate; Dihydroxyacetone phosphate; Glycerol 3-phosphate; Hydrogen Ion; LPA(a-13:0/0:0); NAD; NADH; PA(a-13:0/a-17:0); PG(a-13:0/a-17:0); PGP(a-13:0/a-17:0); Phosphate; Pyrophosphate; Water

References:
PMID 16678169, PMID 21173190, PMID 22409430, PMID 18238778, PMID 16460752, PMID 24549054, PMID 7772607, PMID 14702039, PMID 17974005